One subsystem of Path2Models BMID000000142177, a genome-scale metabolic model of Listeria monocytogenes SLCC2378: 1 reaction and 1 gene.
The model assigns no subsystems; reactions are grouped by the KEGG pathway of their KEGG reaction, so a group may be only a fragment of its pathway. Arrows are two-way because the pipeline did not curate directions.

1. delta2-isopentenyl-diphosphate:tRNA isopentenyltransferase, EC 2.5.1.75, 2.5.1.8
   Dimethylallyl diphosphate + polynucleotide <=> diphosphate(3-) + tRNA containing 6-isopentenyladenosine  (intracellular)
   Genes: LMOSLCC2378_1308
   KEGG R01122

Subsystem: Zeatin biosynthesis